Phenylalanine, tyrosine and tryptophan biosynthesis in Croceibacterium atlanticum
Subsystem of KBase model GCF_001008165.2, a genome-scale metabolic model of Croceibacterium atlanticum. It holds 19 reactions and 17 genes.
The model file names no subsystems; reactions are grouped by the subsystem or pathway that their identifiers have in BiGG, VMH, KEGG or MetaCyc, so a group may be only a fragment of its pathway.

- ATP + Shikimate <-> ADP + H+ + 3-phosphoshikimate in the cytosol. ATP:shikimate 3-phosphotransferase (EC 2.7.1.71), encoded by WYH_RS03570. KEGG R02412.
- Phosphoenolpyruvate + 3-phosphoshikimate <-> Phosphate + 5-O--1-Carboxyvinyl-3-phosphoshikimate in the cytosol. Phosphoenolpyruvate:3-phosphoshikimate 5-O-(1-carboxyvinyl)-transferase (EC 2.5.1.19), encoded by WYH_RS01030. KEGG R03460.
- 5-O--1-Carboxyvinyl-3-phosphoshikimate -> Phosphate + Chorismate in the cytosol. 5-O-(1-Carboxyvinyl)-3-phosphoshikimate phosphate-lyase (chorismate-forming) (EC 4.2.3.5), encoded by WYH_RS08010. KEGG R01714.
- L-Glutamine + Chorismate -> Pyruvate + L-Glutamate + H+ + Anthranilate in the cytosol. Chorismate pyruvate-lyase (amino-accepting) (EC 4.1.3.27), encoded by WYH_RS02955 and WYH_RS02960. KEGG R00986.
- Anthranilate + PRPP -> PPi + H+ + N-5-phosphoribosyl-anthranilate in the cytosol. N-(5-Phospho-D-ribosyl)anthranilate:pyrophosphate phosphoribosyl-transferase (EC 2.4.2.18), encoded by WYH_RS02965. KEGG R01073.
- N-5-phosphoribosyl-anthranilate <-> 1-(2-carboxyphenylamino)-1-deoxyribulose 5-phosphate in the cytosol. N-(5-Phospho-beta-D-ribosyl)anthranilate ketol-isomerase (EC 5.3.1.24), encoded by WYH_RS00925. KEGG R03509.
- H+ + 1-(2-carboxyphenylamino)-1-deoxyribulose 5-phosphate -> H2O + CO2 + Indoleglycerol phosphate in the cytosol. 1-(2-Carboxyphenylamino)-1-deoxy-D-ribulose-5-phosphate carboxy-lyase(cyclizing) (EC 4.1.1.48), encoded by WYH_RS02970. KEGG R03508.
- Indoleglycerol phosphate <-> Glyceraldehyde3-phosphate + indol in the cytosol. (1S,2R)-1-C-(indol-3-yl)glycerol 3-phosphate D-glyceraldehyde-3-phosphate-lyase (EC 4.1.2.8, 4.2.1.20), encoded by WYH_RS00920 and WYH_RS00915. KEGG R02340.
- L-Serine + indol -> H2O + L-Tryptophan in the cytosol. L-serine hydro-lyase (adding indole; L-tryptophan-forming) (EC 4.2.1.122, 4.2.1.20), encoded by WYH_RS00920 and WYH_RS00915. KEGG R00674.
- NH3 + Chorismate -> H2O + Pyruvate + H+ + Anthranilate in the cytosol. chorismate pyruvate-lyase (amino-accepting; anthranilate-forming) (EC 4.1.3.27), encoded by WYH_RS02955 and WYH_RS02960. KEGG R00985.
- Chorismate -> Prephenate in the cytosol. Chorismate pyruvatemutase (EC 5.4.99.5), no gene assigned. KEGG R01715.
- NAD + Prephenate -> NADH + CO2 + p-hydroxyphenylpyruvate in the cytosol. Prephenate:NAD+ oxidoreductase(decarboxylating) (EC 1.3.1.12), encoded by WYH_RS13595. KEGG R01728.
- NADP + Prephenate -> NADPH + CO2 + p-hydroxyphenylpyruvate in the cytosol. Prephenate:NADP+ oxidoreductase(decarboxylating) (EC 1.3.1.13), encoded by WYH_RS13595. KEGG R01730.
- H+ + Prephenate -> H2O + CO2 + Phenylpyruvate in the cytosol. prephenate hydro-lyase (decarboxylating; phenylpyruvate-forming) (EC 4.2.1.51, 4.2.1.91), encoded by WYH_RS07905. KEGG R01373.
- Oxaloacetate + Pretyrosine <-> L-Aspartate + Prephenate in the cytosol. L-arogenate:2-oxoglutarate aminotransferase (EC 2.6.1.57, 2.6.1.78), encoded by WYH_RS13600. KEGG R01731.
- NADP + Shikimate <-> NADPH + H+ + 3-Dehydroshikimate in the cytosol. Shikimate:NADP+ 3-oxidoreductase (EC 1.1.1.25, 1.1.1.282), encoded by WYH_RS11280. KEGG R02413.
- H2O + Phosphoenolpyruvate + D-Erythrose4-phosphate -> Phosphate + DAHP in the cytosol. Phosphoenolpyruvate:D-erythrose-4-phosphate C-(1-carboxyvinyl)transferase (phosphate hydrolysing, 2-carboxy-2-oxoethyl-forming) (EC 2.5.1.54, 4.1.2.15), encoded by WYH_RS05980. KEGG R01826.
- DAHP -> Phosphate + 5-Dehydroquinate in the cytosol. 2-Dehydro-3-deoxy-D-arabino-heptonate 7-phosphate phosphate-lyase (cyclyzing) (EC 4.2.3.4), encoded by WYH_RS03575. KEGG R03083.
- 5-Dehydroquinate -> H2O + 3-Dehydroshikimate in the cytosol. 3-Dehydroquinate hydro-lyase (EC 4.2.1.10), encoded by WYH_RS04345. KEGG R03084.